Pathway: Base excision repair - Alteromonas mediterranea U4
KEGG pathway amal03410
Organism: Alteromonas mediterranea U4 (Prokaryotes > Bacteria > other Gammaproteobacteria > Alteromonas)
Projected from a reference pathway through KEGG orthologs, so not all of it need apply to this organism.
Class: Genetic Information Processing > Replication and repair

Genes:
- I607_05775: endonuclease III/Nth [K10773; EC 3.2.2.-, 4.2.99.18]
- I607_14705: uracil-DNA glycosylase [K03648; EC 3.2.2.27]
- I607_01340: A/G-specific adenine glycosylase [K03575; EC 3.2.2.31]
- I607_00265: formamidopyrimidine/5-formyluracil/5-hydroxymethyluracil DNA glycosylase [K10563; EC 3.2.2.23, 4.2.99.18]
- I607_18165: ada regulatory protein [K13529; EC 3.2.2.21]
- I607_00040: 3-methyl-adenine DNA glycosylase I [K01246; EC 3.2.2.20]
- I607_07660: exodeoxyribonuclease III [K01142; EC 3.1.11.2]
- I607_00070: DNA polymerase I [K02335; EC 2.7.7.7]
- I607_03615: single-stranded-DNA-specific exonuclease RecJ [K07462; EC 3.1.-.-]
- I607_09035: NAD-dependent DNA ligase [K01972; EC 6.5.1.2]
